Bacterial secretion system - Lactiplantibacillus plantarum B21
KEGG pathway lpb03070
Organism: Lactiplantibacillus plantarum B21 (Prokaryotes > Bacteria > Bacilli > Lactiplantibacillus)
Genes are placed on KEGG's reference pathway by orthology. The organism may not use every step.
Class: Environmental Information Processing > Membrane transport

[Genes]
* SH83_02680: preprotein translocase subunit SecE [K03073]
* SH83_03210: preprotein translocase subunit SecG [K03075]
* SH83_04370: preprotein translocase subunit SecY [K03076]
* SH83_09810: preprotein translocase subunit YajC [K03210]
* SH83_06445: OxaA-like protein precursor [K03217]
* SH83_15300: hypothetical protein [K03217]
* SH83_02925: preprotein translocase subunit SecA [K03070; EC 7.4.2.8]
* SH83_06800: cell division protein FtsY [K03110]
* SH83_06810: signal recognition particle [K03106; EC 3.6.5.4]
